One subsystem of AGORA2 Salmonella enterica subsp enterica serovar Saintpaul str SARA23, a genome-scale metabolic model of Salmonella enterica subsp enterica serovar Saintpaul str SARA23, version 2.01: 12 reactions and 3 genes.

1. Dihydrouracil Dehydrogenase (NADP) (5,6-dihydro-fluorouracil)
   5,6-Dihydro-5-fluorouracil + NADP+ ⇌ 5-Fluorouracil + H+ + NADPH  (cytosol)
   Genes: 439846.4.2726_36.peg

2. 5-aminosalicylic acid acetylation
   5-Aminosalicylic Acid (Mesalamine) + Acetyl-CoA → N-Acetyl-5-Aminosalicylic Acid + CoA  (cytosol)
   Genes: 439846.4.2089_48.peg

3. Chloramphenicol Microbiota nitroreduction, periplasmatic
   Chloramphenicol [periplasm] + H+ [cytosol] + NADPH [cytosol] ⇌ H2O [cytosol] + NADP+ [cytosol] + Nitrosochloramphenicol [periplasm]

4. Cytochrome Cbb3 oxidase (Ubiquinol), periplasmatic
   4 H+ [cytosol] + 0.5 O2 [cytosol] + Ubiquinol-8 [cytosol] → H2O [cytosol] + 4 H+ [periplasm] + Ubiquinone-8 [cytosol]

5. Clonazepam Microbiota nitroreduction, periplasmatic
   Clonazepam [periplasm] + 3 H+ [cytosol] + 3 NADPH [cytosol] ⇌ 7-Aminoclonazepam [periplasm] + 2 H2O [cytosol] + 3 NADP+ [cytosol]

6. Cytosine Deaminase (5-Fluorocytosine)
   5-Fluorocytosine + H2O + H+ → 5-Fluorouracil + Ammonium  (cytosol)
   Genes: 439846.4.3823.peg

7. H+/K+ Gastric/Non-Gastric P-ATPase And ABC ATPase, periplasmatic, EC 3.6.3.10, 3.6.3.12
   ATP [cytosol] + H2O [cytosol] + potassium [periplasm] → ADP [cytosol] + H+ [periplasm] + potassium [cytosol] + phosphate [cytosol]

8. 5-aminosalicylic acid acetylation
   Acetyl-CoA + Isoniazid ⇌ N-Acetylisoniazid + CoA  (cytosol)
   Genes: 439846.4.2089_48.peg

9. Nitrazepam Microbiota nitroreduction, periplasmatic
   3 H+ [periplasm] + 3 NADPH [cytosol] + Nitrazepam, Benzalin, Neozepam [periplasm] ⇌ 7-Amino Nitrozepam [periplasm] + 2 H2O [periplasm] + 3 NADP+ [cytosol]

10. Selenate reductase (2-demethylmenaquinone), periplasmatic
   2-Demethylmenaquinol 8 [cytosol] + selenate [periplasm] → 2-Demethylmenaquinone 8 [cytosol] + H2O [periplasm] + selenite [periplasm]

11. Selenate reductase (Menaquinol), periplasmatic
   Menaquinol 8 [cytosol] + selenate [periplasm] → H2O [periplasm] + Menaquinone 8 [cytosol] + selenite [periplasm]

12. NAD(P) transhydrogenase, periplasmatic, EC 1.6.1.1
   2 H+ [periplasm] + NADH [cytosol] + NADP+ [cytosol] → 2 H+ [cytosol] + NAD+ [cytosol] + NADPH [cytosol]

Subsystem: Drug metabolism